Histidine metabolism - Bifidobacterium longum subsp. longum BBMN68
KEGG pathway blb00340
Organism: Bifidobacterium longum subsp. longum BBMN68 (Prokaryotes > Bacteria > Actinomycetota > Bifidobacterium)
Genes are placed on KEGG's reference pathway by orthology. The organism may not use every step.
Class: Metabolism > Amino acid metabolism

Histidine biosynthesis, PRPP => histidine (module M00026, partly present):
(1) 5-Phospho-alpha-D-ribose 1-diphosphate <=> 1-(5-Phospho-D-ribosyl)-ATP. 1-(5-Phospho-D-ribosyl)-ATP + Diphosphate <=> ATP + 5-Phospho-alpha-D-ribose 1-diphosphate (R01071, EC 2.4.2.17). Catalysed by ATP phosphoribosyltransferase: hisG (BBMN68_464).
(2) 1-(5-Phospho-D-ribosyl)-ATP => Phosphoribosyl-AMP. 1-(5-Phospho-D-ribosyl)-ATP + H2O <=> Phosphoribosyl-AMP + Diphosphate (R04035, EC 3.6.1.31). Catalysed by phosphoribosyl-ATP pyrophosphohydrolase: hisI2 (BBMN68_465).
(3) Phosphoribosyl-AMP => 5-(5-Phospho-D-ribosylaminoformimino)-1-(5-phosphoribosyl)-imidazole-4-carboxamide. Phosphoribosyl-AMP + H2O <=> 5-(5-Phospho-D-ribosylaminoformimino)-1-(5-phosphoribosyl)-imidazole-4-carboxamide (R04037, EC 3.5.4.19). Catalysed by phosphoribosyl-AMP cyclohydrolase: hisI1 (BBMN68_379).
(4) 5-(5-Phospho-D-ribosylaminoformimino)-1-(5-phosphoribosyl)-imidazole-4-carboxamide <=> N-(5'-Phospho-D-1'-ribulosylformimino)-5-amino-1-(5''-phospho-D-ribosyl)-4-imidazolecarboxamide (R04640, EC 5.3.1.16). Catalysed by phosphoribosyl isomerase A: hisA (BBMN68_185).
(5) N-(5'-Phospho-D-1'-ribulosylformimino)-5-amino-1-(5''-phospho-D-ribosyl)-4-imidazolecarboxamide => D-erythro-1-(Imidazol-4-yl)glycerol 3-phosphate. N-(5'-Phospho-D-1'-ribulosylformimino)-5-amino-1-(5''-phospho-D-ribosyl)-4-imidazolecarboxamide + L-Glutamine <=> D-erythro-1-(Imidazol-4-yl)glycerol 3-phosphate + 1-(5'-Phosphoribosyl)-5-amino-4-imidazolecarboxamide + L-Glutamate (R04558, EC 4.3.2.10). Catalysed by imidazole glycerol-phosphate synthase subunit HisF: hisF (BBMN68_378); imidazole glycerol-phosphate synthase subunit HisH: hisH (BBMN68_184).
(6) D-erythro-1-(Imidazol-4-yl)glycerol 3-phosphate => 3-(Imidazol-4-yl)-2-oxopropyl phosphate. D-erythro-1-(Imidazol-4-yl)glycerol 3-phosphate <=> 3-(Imidazol-4-yl)-2-oxopropyl phosphate + H2O (R03457, EC 4.2.1.19). Catalysed by imidazoleglycerol-phosphate dehydratase: hisB (BBMN68_182).
(7) 3-(Imidazol-4-yl)-2-oxopropyl phosphate <=> L-Histidinol phosphate. L-Histidinol phosphate + 2-Oxoglutarate <=> 3-(Imidazol-4-yl)-2-oxopropyl phosphate + L-Glutamate (R03243, EC 2.6.1.9). Catalysed by histidinol-phosphate aminotransferase: hisC (BBMN68_181).
(8) L-Histidinol phosphate => L-Histidinol. Reaction R03013. No gene is listed for this step.
(9) L-Histidinol => L-Histidinal. L-Histidinol + NAD+ <=> L-Histidinal + NADH + H+ (R03012, EC 1.1.1.23). Catalysed by histidinol dehydrogenase: hisD (BBMN68_180).
(10) L-Histidinal => L-Histidine. L-Histidinal + H2O + NAD+ <=> L-Histidine + NADH + H+ (R01163, EC 1.1.1.23). Catalysed by histidinol dehydrogenase: hisD.

Further reactions:
* L-Histidine => Urocanate. L-Histidine <=> Urocanate + Ammonia (R01168, EC 4.3.1.3). Catalysed by histidine ammonia-lyase: hutH (BBMN68_1509).
* L-Glutamate + L-Cysteine => gamma-L-Glutamyl-L-cysteine. ATP + L-Glutamate + L-Cysteine <=> ADP + Orthophosphate + gamma-L-Glutamyl-L-cysteine (R00894, EC 6.3.2.2). Catalysed by glutamate---cysteine ligase: gshA (BBMN68_1790).
* Imidazole-4-acetaldehyde => Imidazole-4-acetate. Imidazole-4-acetaldehyde + NAD+ + H2O <=> Imidazole-4-acetate + NADH + H+ (R04065, EC 1.2.1.3). Catalysed by aldehyde dehydrogenase (NAD+): putA1 (BBMN68_872).
